Path2Models BMID000000142243: Pyrimidine metabolism
Organism: Desulfitobacterium dichloroeliminans (strain LMG P-21439 / DCA1)
64 reactions and 43 genes.
The model assigns no subsystems; reactions are grouped by the KEGG pathway of their KEGG reaction, so a group may be only a fragment of its pathway. Arrows are two-way because the pipeline did not curate directions.

1. ATP:UMP phosphotransferase (MNXR56029_i), EC 2.7.4.14, 2.7.4.22, 2.7.4.25, 2.7.4.4
   UDP + ADP <-> ATP + UMP(2-)  (intracellular)
   Genes: Desdi_2595 or Desdi_2342

2. UMP:diphosphate phospho-alpha-D-ribosyltransferase (MNXR56037_i), EC 2.4.2.9
   uracil + 5-phosphoribosyl diphosphate <-> diphosphate(3-) + UMP(2-)  (intracellular)
   Genes: Desdi_2771 or Desdi_3449

3. Orotidine-5'-phosphate:diphosphate phospho-alpha-D-ribosyl-transferase (MNXR55810_i), EC 2.4.2.10
   orotate + 5-phosphoribosyl diphosphate <-> diphosphate(3-) + orotidine 5'-phosphate(3-)  (intracellular)
   Genes: Desdi_2763

4. orotidine-5'-phosphate carboxy-lyase (UMP-forming) (MNXR3967_i), EC 4.1.1.23
   H(+) + orotidine 5'-phosphate(3-) <-> CO(2) + UMP(2-)  (intracellular)
   Genes: Desdi_2764

5. ATP:uridine 5'-phosphotransferase (MNXR5306_i), EC 2.7.1.48
   H(+) + ADP + UMP(2-) <-> uridine + ATP  (intracellular)
   Genes: Desdi_2129

6. UTP:uridine 5'-phosphotransferase (MNXR59210_i), EC 2.7.1.48
   2 H(+) + UDP + UMP(2-) <-> UTP (3-) + uridine  (intracellular)
   Genes: Desdi_2129

7. GTP:uridine 5'-phosphotransferase (MNXR56043_i), EC 2.7.1.48
   H(+) + uridine + GTP <-> H(+) + GDP(2-) + UMP(2-)  (intracellular)
   Genes: Desdi_2129

8. GTP:cytidine 5'-phosphotransferase (MNXR55181_i), EC 2.7.1.-, 2.7.1.48
   H(+) + cytidine + GTP <-> H(+) + GDP(2-) + CMP  (intracellular)
   Genes: Desdi_2129

9. ITP:uridine 5'-phosphotransferase (MNXR56044_i), EC 2.7.1.48
   2 H(+) + UMP(2-) + IDP <-> uridine + ITP(3-)  (intracellular)
   Genes: Desdi_2129

10. ITP:cytidine 5'-phosphotransferase (MNXR59209_i), EC 2.7.1.48
   2 H(+) + CMP + IDP <-> cytidine + ITP(3-)  (intracellular)
   Genes: Desdi_2129

11. ATP:cytidine 5'-phosphotransferase (MNXR1376_i), EC 2.7.1.-, 2.7.1.48, 2.7.1.76
   H(+) + CMP + ADP <-> ATP + cytidine  (intracellular)
   Genes: Desdi_2129

12. UTP:cytidine 5'-phosphotransferase (MNXR59163_i), EC 2.7.1.48
   2 H(+) + UDP + CMP <-> UTP (3-) + cytidine  (intracellular)
   Genes: Desdi_2129

13. dATP:cytidine 5'-phosphotransferase (MNXR59265_i), EC 2.7.1.48
   H(+) + CMP + dADP <-> dATP + cytidine  (intracellular)
   Genes: Desdi_2129

14. dGTP:cytidine 5'-phosphotransferase (MNXR59318_i), EC 2.7.1.48
   2 H(+) + CMP + dGDP <-> cytidine + dGTP(3-)  (intracellular)
   Genes: Desdi_2129

15. dTTP:cytidine 5'-phosphotransferase (MNXR59319_i), EC 2.7.1.48
   2 H(+) + dTDP + CMP <-> cytidine + dTTP(3-)  (intracellular)
   Genes: Desdi_2129

16. dCTP:cytidine 5'-phosphotransferase (MNXR59359_i), EC 2.7.1.48
   2 H(+) + CMP + dCDP <-> cytidine + dCTP(3-)  (intracellular)
   Genes: Desdi_2129

17. dUTP:cytidine 5'-phosphotransferase (MNXR59360_i), EC 2.7.1.48
   2 H(+) + CMP + dUDP <-> cytidine + dUTP(3-)  (intracellular)
   Genes: Desdi_2129

18. Cytidine-5'-monophosphate phosphohydrolase (MNXR3877_i), EC 3.1.3.1, 3.1.3.2, 3.1.3.5
   H2O + CMP <-> cytidine + phosphate  (intracellular)
   Genes: Desdi_2054

19. Cytidine aminohydrolase (MNXR1374_i), EC 3.5.4.5
   H(+) + H2O + cytidine <-> NH4(+) + uridine  (intracellular)
   Genes: Desdi_2990

20. UTP:ammonia ligase (ADP-forming) (MNXR1317_i), EC 6.3.4.2
   2 H(+) + CTP(3-) + ADP + phosphate <-> UTP (3-) + NH4(+) + ATP  (intracellular)
   Genes: Desdi_3467

21. dCMP aminohydrolase (MNXR1461_i), EC 3.5.4.12, 3.5.4.14
   H(+) + H2O + dCMP(2-) <-> NH4(+) + dUMP  (intracellular)
   Genes: Desdi_3448

22. 5,10-methylenetetrahydrofolate,NADPH:dUMP C-methyltransferase (MNXR16754_i), EC 2.1.1.148
   H(+) + (6R)-5,10-methylenetetrahydrofolate + dUMP + NADPH <-> dTMP + NADP(+) + (6S)-5,6,7,8-tetrahydrofolate  (intracellular)
   Genes: Desdi_0413

23. ATP:dTMP phosphotransferase (MNXR55303_i), EC 2.7.4.12, 2.7.4.9
   dTDP + ADP <-> dTMP + ATP  (intracellular)
   Genes: Desdi_2094

24. Thymidylate 5'-phosphohydrolase (MNXR3878_i), EC 3.1.3.35, 3.1.3.5
   H2O + dTMP <-> thymidine + phosphate  (intracellular)
   Genes: Desdi_2054

25. ATP:thymidine 5'-phosphotransferase (MNXR5091_i), EC 2.7.1.21
   H(+) + dTMP + ADP <-> ATP + thymidine  (intracellular)
   Genes: Desdi_3333

26. NADPH:oxidized-thioredoxin oxidoreductase (MNXR5117_i), EC 1.6.4.5, 1.8.1.9
   H(+) + thioredoxin disulfide + NADPH <-> thioredoxin + NADP(+)  (intracellular)
   Genes: Desdi_0852 or Desdi_1608 or Desdi_3429

27. 2'-Deoxyuridine 5'-diphosphate:oxidized-thioredoxin 2'-oxidoreductase (MNXR55892_i), EC 1.17.4.1
   thioredoxin + UDP <-> thioredoxin disulfide + H2O + dUDP  (intracellular)
   Genes: Desdi_0256

28. dUTP:uridine 5'-phosphotransferase (MNXR59355_i), EC 2.7.1.48
   2 H(+) + dUDP + UMP(2-) <-> uridine + dUTP(3-)  (intracellular)
   Genes: Desdi_2129

29. dUTP nucleotidohydrolase (MNXR1816_i), EC 3.6.1.19, 3.6.1.23
   H2O + dUTP(3-) <-> H(+) + diphosphate(3-) + dUMP  (intracellular)
   Genes: Desdi_2570 or Desdi_3097

30. ATP:dUMP phosphotransferase (MNXR56041_i), EC 2.7.4.14, 2.7.4.22, 2.7.4.25, 2.7.4.4, 2.7.4.9, 2.7.4.-
   dUDP + ADP <-> dUMP + ATP  (intracellular)
   Genes: Desdi_2094

31. ATP:deoxyuridine 5'-phosphotransferase (MNXR1812_i), EC 2.7.1.21, 2.7.1.76
   H(+) + dUMP + ADP <-> ATP + 2'-deoxyuridine  (intracellular)
   Genes: Desdi_3333

32. Deoxycytidine aminohydrolase (MNXR1478_i), EC 3.5.4.14, 3.5.4.5
   H(+) + H2O + 2'-deoxycytidine <-> NH4(+) + 2'-deoxyuridine  (intracellular)
   Genes: Desdi_2990

33. deoxyuridine:orthophosphate 2-deoxy-D-ribosyltransferase (MNXR1813_i), EC 2.4.2.1, 2.4.2.2, 2.4.2.23, 2.4.2.4
   2'-deoxyuridine + phosphate <-> uracil + 2-deoxy-alpha-D-ribose 1-phosphate(2-)  (intracellular)
   Genes: Desdi_2393

34. UTP:RNA uridylyltransferase (MNXR59158_i), EC 2.7.7.48, 2.7.7.52, 2.7.7.6
   diphosphate(3-) + A 3'-phosphopolynucleotide <-> UTP (3-) + A 3'-phosphopolynucleotide  (intracellular)
   Genes: Desdi_0427 or Desdi_0428 or Desdi_0463 or Desdi_2747 or Desdi_3468

35. polyribonucleotide:phosphate uridylyltransferase (MNXR59153_i), EC 2.7.7.8
   UDP + A 3'-phosphopolynucleotide <-> A 3'-phosphopolynucleotide + phosphate  (intracellular)
   Genes: Desdi_2574

36. CTP:RNA cytidylyltransferase (DNA-directed) (MNXR59157_i), EC 2.7.7.48, 2.7.7.6
   A 3'-phosphopolynucleotide + CTP(3-) <-> diphosphate(3-) + A 3'-phosphopolynucleotide  (intracellular)
   Genes: Desdi_0427 or Desdi_0428 or Desdi_0463 or Desdi_2747 or Desdi_3468

37. polyribonucleotide:phosphate cytidylyltransferase (MNXR59155_i), EC 2.7.7.8
   CDP + A 3'-phosphopolynucleotide <-> A 3'-phosphopolynucleotide + phosphate  (intracellular)
   Genes: Desdi_2574

38. Deoxycytidine triphosphate:DNA deoxynucleotidyltransferase (DNA-directed) (MNXR14584_i), EC 2.7.7.7
   diphosphate(3-) + DNA <-> dCTP(3-) + DNA  (intracellular)
   Genes: Desdi_0003 or Desdi_0020 or Desdi_0030 or Desdi_0827 or Desdi_1592 or Desdi_1602 or Desdi_3022

39. dCTP:uridine 5'-phosphotransferase (MNXR59354_i), EC 2.7.1.48
   2 H(+) + dCDP + UMP(2-) <-> uridine + dCTP(3-)  (intracellular)
   Genes: Desdi_2129

40. ATP:dCDP phosphotransferase (MNXR55764_i), EC 2.7.4.6
   H(+) + ATP + dCDP <-> dCTP(3-) + ADP  (intracellular)
   Genes: Desdi_0078

41. dATP:uridine 5'-phosphotransferase (MNXR59266_i), EC 2.7.1.48
   H(+) + dADP + UMP(2-) <-> dATP + uridine  (intracellular)
   Genes: Desdi_2129

42. dGTP:uridine 5'-phosphotransferase (MNXR59295_i), EC 2.7.1.48
   2 H(+) + dGDP + UMP(2-) <-> uridine + dGTP(3-)  (intracellular)
   Genes: Desdi_2129

43. dTTP:uridine 5'-phosphotransferase (MNXR59320_i), EC 2.7.1.48
   2 H(+) + dTDP + UMP(2-) <-> uridine + dTTP(3-)  (intracellular)
   Genes: Desdi_2129

44. deoxythymidine triphosphate:DNA deoxynucleotidyltransferase (DNA-directed) (MNXR14585_i), EC 2.7.7.7
   diphosphate(3-) + DNA <-> dTTP(3-) + DNA  (intracellular)
   Genes: Desdi_0003 or Desdi_0020 or Desdi_0030 or Desdi_0827 or Desdi_1592 or Desdi_1602 or Desdi_3022

45. ATP:dTDP phosphotransferase (MNXR55761_i), EC 2.7.4.6
   H(+) + dTDP + ATP <-> dTTP(3-) + ADP  (intracellular)
   Genes: Desdi_0078

46. Uridine 5'-monophosphate phosphohydrolase (MNXR3875_i), EC 3.1.3.1, 3.1.3.2, 3.1.3.25, 3.1.3.31, 3.1.3.5, 3.1.4.16
   H2O + UMP(2-) <-> uridine + phosphate  (intracellular)
   Genes: Desdi_2054

47. Uridine triphosphate pyrophosphohydrolase (MNXR3903_i), EC 3.1.3.31, 3.1.4.1, 3.6.1.19, 3.6.1.23, 3.6.1.8, 3.6.1.9
   H(+) + diphosphate(3-) + UMP(2-) <-> UTP (3-) + H2O  (intracellular)
   Genes: Desdi_3097

48. ATP:UDP phosphotransferase (MNXR55759_i), EC 2.7.4.6
   H(+) + UDP + ATP <-> UTP (3-) + ADP  (intracellular)
   Genes: Desdi_0078

49. UTP:L-glutamine amido-ligase (ADP-forming) (MNXR32700_i), EC 6.3.4.2
   2 H(+) + CTP(3-) + ADP + L-glutamate + phosphate <-> UTP (3-) + H2O + ATP + L-glutamine zwitterion  (intracellular)
   Genes: Desdi_3467

50. hydrogen-carbonate:L-glutamine amido-ligase (ADP-forming, carbamate-phosphorylating) (MNXR33037_i), EC 6.3.5.5
   H2O + 2 ATP + L-glutamine zwitterion + bicarbonate <-> 2 H(+) + carbamoyl phosphate(2-) + 2 ADP + L-glutamate + phosphate  (intracellular)
   Genes: Desdi_0885 or Desdi_2767 or Desdi_2768

51. carbamoyl-phosphate:L-aspartate carbamoyltransferase (MNXR856_i), EC 2.1.3.2
   H(+) + N-carbamoyl-L-aspartate(2-) + phosphate <-> carbamoyl phosphate(2-) + L-aspartate(1-)  (intracellular)
   Genes: Desdi_2770

52. ATP:dUDP phosphotransferase (MNXR55763_i), EC 2.7.4.6
   H(+) + ATP + dUDP <-> dUTP(3-) + ADP  (intracellular)
   Genes: Desdi_0078

53. 2'-Deoxycytidine diphosphate:oxidized-thioredoxin 2'-oxidoreductase (MNXR55890_i), EC 1.17.4.1
   thioredoxin + CDP <-> thioredoxin disulfide + H2O + dCDP  (intracellular)
   Genes: Desdi_0256

54. ATP:dCMP phosphotransferase (MNXR55188_i), EC 2.7.4.14, 2.7.4.25, 2.7.4.-
   dCDP + ADP <-> dCMP(2-) + ATP  (intracellular)
   Genes: Desdi_2342

55. 2'-Deoxycytidine 5'-monophosphate phosphohydrolase (MNXR3876_i), EC 3.1.3.-, 3.1.3.5
   H2O + dCMP(2-) <-> 2'-deoxycytidine + phosphate  (intracellular)
   Genes: Desdi_2054

56. dCDP nucleotidohydrolase (MNXR55753_i), EC 3.6.1.12, 3.6.1.15, 3.6.1.19, 3.6.1.6, 3.6.1.9
   H2O + dCDP <-> H(+) + dCMP(2-) + phosphate  (intracellular)
   Genes: Desdi_2342

57. Cytidine:orthophosphate alpha-D-ribosyltransferase (MNXR4547_i), EC 2.4.2.2
   cytidine + phosphate <-> alpha-D-ribose 1-phosphate(2-) + cytosine  (intracellular)
   Genes: Desdi_2392

58. Cytidine ribohydrolase (MNXR57736_i), EC 3.2.2.1, 3.2.2.3, 3.2.2.8
   H2O + cytidine <-> beta-D-ribose + cytosine  (intracellular)
   Genes: Desdi_2392

59. (S)-dihydroorotate:fumarate oxidoreductase (MNXR9364_i), EC 1.3.98.1
   orotate + succinate(2-) <-> (S)-dihydroorotate + fumarate(2-)  (intracellular)
   Genes: Desdi_2765

60. (S)-dihydroorotate amidohydrolase (MNXR1576_i), EC 3.5.2.3
   H2O + (S)-dihydroorotate <-> H(+) + N-carbamoyl-L-aspartate(2-)  (intracellular)
   Genes: Desdi_0505 or Desdi_2769

61. (S)-dihydroorotate:quinone oxidoreductase (MNXR59294_i), EC 1.3.5.2
   orotate + a quinol <-> a quinone + (S)-dihydroorotate  (intracellular)
   Genes: Desdi_2765

62. (S)-dihydroorotate:NAD+ oxidoreductase (MNXR5700_i), EC 1.3.1.14, 1.3.3.2, 1.3.99.11
   H(+) + NADH(2-) + orotate <-> (S)-dihydroorotate + NAD(+)  (intracellular)
   Genes: Desdi_2765

63. ATP:CDP phosphotransferase (MNXR55760_i), EC 2.7.4.3, 2.7.4.6
   H(+) + CDP + ATP <-> CTP(3-) + ADP  (intracellular)
   Genes: Desdi_0078

64. ATP:CMP phosphotransferase (MNXR55182_i), EC 2.7.4.14, 2.7.4.25, 2.7.4.3
   CDP + ADP <-> ATP + CMP  (intracellular)
   Genes: Desdi_2342

Genes: Desdi_0256, Desdi_2595, Desdi_2342, Desdi_0413, Desdi_0885, Desdi_2767, Desdi_2768, Desdi_2770, Desdi_0505, Desdi_2769, Desdi_2765, Desdi_2763, Desdi_2574, Desdi_0427, Desdi_0428, Desdi_0463, Desdi_2747, Desdi_3468, Desdi_0078, Desdi_3467, Desdi_2771, Desdi_3449, Desdi_2129, Desdi_2054, Desdi_2990, Desdi_2392, Desdi_0852, Desdi_1608, Desdi_3429, Desdi_0003, Desdi_0020, Desdi_0030, Desdi_0827, Desdi_1592, Desdi_1602, Desdi_3022, Desdi_3448, Desdi_2570, Desdi_3097, Desdi_2094, Desdi_3333, Desdi_2393, Desdi_2764